Cysteine Metabolism in an organism or community that the file does not name
Subsystem of SRR9206120.asm1 (Gibbons-Lab/2021_microbiome_course_data), a genome-scale metabolic model of an organism or community that the file does not name. It holds 17 reactions and 24 genes.
The model file names no subsystems; reactions are grouped by the subsystem or pathway that their identifiers have in BiGG, VMH, KEGG or MetaCyc, so a group may be only a fragment of its pathway.

1. 3-sulfino-alanine transaminase (irreversible) (3SALATAi), EC 2.6.1.1
   3-Sulfino-L-alanine + 2-Oxoglutarate + H+ ⇌ 3-Sulfinopyruvate + L-Glutamate  (cytosol)
   Genes: k141_45_11 or k141_63_14
   MetaNetX MNXR94980

2. Alanyl aminopeptidase (cys-gly) (AMPTASECG), EC 3.4.11.1, 3.4.11.2, 3.4.11.23, 3.4.13.-, 3.4.13.18
   Cys Gly + H2O → L-Cysteine + Glycine  (cytosol)
   Genes: k141_21_8 or k141_25_12 or k141_84_98 or (k141_48_61 and k141_99_48)
   Rhea 28783, 28784; KEGG R00899; MetaNetX MNXR95828

3. Cysteine Desulfhydrase (CYSDS), EC 4.4.1.1, 4.4.1.28, 4.4.1.8
   L-Cysteine + H2O → Hydrogen sulfide + Ammonium + Pyruvate  (cytosol)
   Genes: k141_106_6 or k141_63_93 or k141_71_33
   Rhea 24931, 24932; KEGG R00782; MetaNetX MNXR96994

4. Cysteine synthase (CYSS), EC 2.5.1.47, 2.5.1.65
   O-Acetyl-L-serine + Hydrogen sulfide → Acetate + L-Cysteine + H+  (cytosol)
   Genes: k141_104_7 or k141_23_11 or k141_71_33
   Rhea 14829, 14830; KEGG R00897; MetaNetX MNXR97007

5. Cysteine desulfurase (CYSDSF)
   L-Cysteine ⇌ L-Alanine + Sulfur  (cytosol)
   Genes: k141_87_9
   MetaNetX MNXR138195

6. Cysteine transaminase (CYSTA), EC 2.6.1.1, 2.6.1.3
   2-Oxoglutarate + L-Cysteine → L-Glutamate + Mercaptopyruvate  (cytosol)
   Genes: k141_105_32 or k141_45_11 or k141_63_14
   Rhea 17441, 17442; KEGG R00895, R00896; MetaNetX MNXR96990

7. Cysteine synthase (CYSS_2), EC 2.5.1.47, 2.5.1.65
   O-Acetyl-L-serine + Hydrogen sulfide → Acetate + L-Cysteine + H+  (cytosol)
   Genes: k141_104_7
   Rhea 14829, 14830; KEGG R00897; MetaNetX MNXR97007

8. ASPA2
   3-Sulfino-L-alanine + 2-Oxoglutarate + H+ → 3-Sulfinopyruvate + L-Glutamate  (cytosol)
   Genes: k141_45_11

9. Sulfate adenyltransferase (SADT2), EC 2.7.7.4
   ATP + GTP + H2O + Sulfate → Adenosine 5'-phosphosulfate + GDP + Phosphate + Diphosphate  (cytosol)
   Genes: k141_8_22 and k141_8_23
   MetaNetX MNXR104241

10. Adenylyl-sulfate kinase (ADSK), EC 2.7.1.25
   Adenosine 5'-phosphosulfate + ATP → ADP + H+ + 3'-Phosphoadenylyl sulfate  (cytosol)
   Genes: k141_8_22 or k141_8_24 or (k141_8_22 and k141_8_23)
   Rhea 24152, 24153; KEGG R00509; MetaNetX MNXR95159

11. Phosphoadenylyl-sulfate reductase (thioredoxin) (PAPSR), EC 1.8.4.8
   3'-Phosphoadenylyl sulfate + Reduced thioredoxin → 2 H+ + Adenosine 3',5'-bisphosphate + Sulfite + Oxidized thioredoxin  (cytosol)
   Genes: k141_72_33 or k141_79_45 or k141_91_91
   KEGG R02021; MetaNetX MNXR102376

12. 3',5'-bisphosphate nucleotidase (BPNT), EC 3.1.3.7, 3.1.3.97
   H2O + Adenosine 3',5'-bisphosphate → AMP + Phosphate  (cytosol)
   Genes: k141_8_26
   Rhea 10040, 10041; KEGG R00188; MetaNetX MNXR96321

13. Sulfite reductase (NADPH2) (SULR), EC 1.8.1.2
   5 H+ + 3 NADPH + Sulfite → 3 H2O + Hydrogen sulfide + 3 NADP+  (cytosol)
   Genes: k141_116_9
   Rhea 13801, 13802; KEGG R00858; MetaNetX MNXR104650

14. Serine O-acetyltransferase (SERAT), EC 2.3.1.30
   Acetyl-CoA + L-Serine ⇌ O-Acetyl-L-serine + CoA  (cytosol)
   Genes: k141_49_12
   Rhea 24560, 24561; KEGG R00586; MetaNetX MNXR104275

15. Cysteine synthase  Thiosulfate (AHSERL4), EC 2.5.1.47, 2.5.1.49, 4.2.99.8
   O-Acetyl-L-serine + Reduced thioredoxin + Thiosulfate → Acetate + L-Cysteine + H+ + Sulfite + Oxidized thioredoxin  (cytosol)
   Genes: k141_104_7 or k141_71_33
   KEGG R04859; MetaNetX MNXR95636

16. O-acetyl-L-serine sulfhydrylase (SLCYSS), EC 2.5.1.47
   O-Acetyl-L-serine + Thiosulfate → Acetate + S-Sulfo-L-cysteine  (cytosol)
   Genes: k141_104_7 or k141_78_29
   Rhea 30891, 30892; KEGG R03132; MetaNetX MNXR95415

17. S-sulfo-L-cysteine sulfite lyase (SCYSSL)
   2 Reduced glutathione + S-Sulfo-L-cysteine → L-Cysteine + Oxidized glutathione + H+ + Sulfite  (cytosol)
   MetaNetX MNXR104299

Genes: k141_45_11, k141_63_14, k141_8_22, k141_8_24, k141_8_23, k141_104_7, k141_71_33, k141_21_8, k141_25_12, k141_84_98, k141_48_61, k141_99_48, k141_8_26, k141_106_6, k141_63_93, k141_87_9, k141_23_11, k141_105_32, k141_72_33, k141_79_45, k141_91_91, k141_49_12, k141_78_29, k141_116_9